# Nucleotide metabolism - Pseudomonas quebecensis
KEGG pathway pqe01232
Organism: Pseudomonas quebecensis (Prokaryotes > Bacteria > other Gammaproteobacteria > Pseudomonas)
Projected from a reference pathway through KEGG orthologs, so not all of it need apply to this organism.
Only part of this genome's gene assignments is listed here.
Class: Pathway map

Guanine ribonucleotide biosynthesis, IMP => GDP,GTP (module M00050, complete in this genome):
Step 1: IMP => Xanthosine 5'-phosphate. IMP + NAD+ + H2O <=> Xanthosine 5'-phosphate + NADH + H+ (R01130, EC 1.1.1.205). Catalysed by IMP dehydrogenase: guaB (OSC50_03810).
Step 2: Xanthosine 5'-phosphate => GMP. ATP + Xanthosine 5'-phosphate + Ammonia <=> AMP + Diphosphate + GMP (R01230, EC 6.3.5.2). Catalysed by GMP synthase (glutamine-hydrolysing): guaA (OSC50_03815). Alternatively: ATP + Xanthosine 5'-phosphate + L-Glutamine + H2O <=> AMP + Diphosphate + GMP + L-Glutamate (R01231, EC 6.3.5.2). Catalysed by GMP synthase (glutamine-hydrolysing): guaA.
Step 3: GMP <=> GDP. ATP + GMP <=> ADP + GDP (R00332, EC 2.7.4.8). Catalysed by guanylate kinase: gmk (OSC50_25300).
Step 4: GDP <=> GTP. ATP + GDP <=> ADP + GTP (R00330, EC 2.7.4.6). Catalysed by nucleoside-diphosphate kinase: ndk (OSC50_03725).

Pyrimidine deoxyribonucleotide biosynthesis, UDP => dTTP (module M00938, complete in this genome):
Step 1: UDP <=> dUDP. Reaction R02018.
Step 2: dUDP <=> dUTP. ATP + dUDP <=> ADP + dUTP (R02331, EC 2.7.4.6). Catalysed by nucleoside-diphosphate kinase: ndk.
Step 3: dUTP => dUMP. dUTP + H2O <=> dUMP + Diphosphate (R02100, EC 3.6.1.23). Catalysed by dUTP diphosphatase: dut (OSC50_25345).
Step 4: dUMP => dTMP. Reaction R02101 or R06613.
Step 5: dTMP => dTDP. ATP + dTMP <=> ADP + dTDP (R02094, EC 2.7.4.9). Catalysed by dTMP kinase: tmk (OSC50_05535).
Step 6: dTDP <=> dTTP. ATP + dTDP <=> ADP + dTTP (R02093, EC 2.7.4.6). Catalysed by nucleoside-diphosphate kinase: ndk.

Adenine ribonucleotide biosynthesis, IMP => ADP,ATP (module M00049, complete in this genome):
Step 1: IMP => N6-(1,2-Dicarboxyethyl)-AMP. Reaction R01135.
Step 2: N6-(1,2-Dicarboxyethyl)-AMP => AMP. N6-(1,2-Dicarboxyethyl)-AMP <=> Fumarate + AMP (R01083, EC 4.3.2.2). Catalysed by adenylosuccinate lyase: purB (OSC50_09430).
Step 3: AMP <=> ADP. ATP + AMP <=> 2 ADP (R00127, EC 2.7.4.3). Catalysed by adenylate kinase: adk (OSC50_18210).
Step 4: ADP <=> ATP. ATP + NDP <=> ADP + Nucleoside triphosphate (R00331, EC 2.7.4.6). Catalysed by nucleoside-diphosphate kinase: ndk.

Deoxyribonucleotide biosynthesis, ADP/GDP/CDP/UDP => dATP/dGTP/dCTP/dUTP (module M00053, partly present):
Step 1: ADP => dADP. Reaction R02017.
Step 2: dADP <=> dATP. ATP + dADP <=> ADP + dATP (R01137, EC 2.7.4.6). Catalysed by nucleoside-diphosphate kinase: ndk.
Step 3: New starting compound: GDP => dGDP. Reaction R02019.
Step 4: dGDP <=> dGTP. ATP + dGDP <=> ADP + dGTP (R01857, EC 2.7.4.6). Catalysed by nucleoside-diphosphate kinase: ndk.
Step 5: New starting compound: CDP => dCDP. Reaction R02024.
Step 6: dCDP <=> dCTP. ATP + dCDP <=> ADP + dCTP (R02326, EC 2.7.4.6). Catalysed by nucleoside-diphosphate kinase: ndk.
Step 7: New starting compound: UDP <=> dUDP. Reaction R02018.
Step 8: dUDP <=> dUTP. Reaction R02331 (ndk), as in step 2 of module M00938.

Adenine ribonucleotide degradation, AMP => Urate (module M00958, partly present):
Step 1: AMP => IMP. Reaction R00181.
Step 2: IMP => Inosine. IMP + H2O <=> Inosine + Orthophosphate (R01126, EC 3.1.3.5, 3.1.3.-). Catalysed by 5'/3'-nucleotidase: surE (OSC50_17920); GMP/IMP 5'-nucleotidase: yrfG (OSC50_23350).
Step 3: From the substrate of step 1: AMP => Adenosine. AMP + H2O <=> Adenosine + Orthophosphate (R00183, EC 3.1.3.5). Catalysed by 5'/3'-nucleotidase: surE.
Step 4: Adenosine => Inosine. Adenosine + H2O <=> Inosine + Ammonia (R01560, EC 3.5.4.4). Catalysed by purine-nucleoside/S-methyl-5'-thioadenosine phosphorylase / adenosine deaminase: pgeF (OSC50_20455).
Step 5: Inosine <=> Hypoxanthine. Inosine + Orthophosphate <=> Hypoxanthine + alpha-D-Ribose 1-phosphate (R01863, EC 2.4.2.1). Catalysed by purine-nucleoside/S-methyl-5'-thioadenosine phosphorylase / adenosine deaminase: pgeF.
Step 6: Hypoxanthine => Xanthine. Reaction R01768 or R01769.
Step 7: Xanthine => Urate. Reaction R02103 or R02107.

Pyrimidine ribonucleotide biosynthesis, UMP => UDP/UTP,CDP/CTP (module M00052, partly present):
Step 1: UMP <=> UDP. ATP + UMP <=> ADP + UDP (R00158, EC 2.7.4.22). Catalysed by uridylate kinase: pyrH (OSC50_18050).
Step 2: UDP <=> UTP. ATP + UDP <=> ADP + UTP (R00156, EC 2.7.4.6). Catalysed by nucleoside-diphosphate kinase: ndk.
Step 3: UTP => CTP. Reaction R00571 or R00573.
Step 4: CTP <=> CDP. ATP + CDP <=> ADP + CTP (R00570, EC 2.7.4.6). Catalysed by nucleoside-diphosphate kinase: ndk.

Guanine ribonucleotide degradation, GMP => Urate (module M00959, partly present):
Step 1: GMP => Guanosine. GMP + H2O <=> Guanosine + Orthophosphate (R01227, EC 3.1.3.5, 3.1.3.-). Catalysed by 5'/3'-nucleotidase: surE; GMP/IMP 5'-nucleotidase: yrfG.
Step 2: Guanosine <=> Guanine. Guanosine + Orthophosphate <=> Guanine + alpha-D-Ribose 1-phosphate (R02147, EC 2.4.2.1). Catalysed by purine-nucleoside/S-methyl-5'-thioadenosine phosphorylase / adenosine deaminase: pgeF.
Step 3: Guanine => Xanthine. Guanine + H2O <=> Xanthine + Ammonia (R01676, EC 3.5.4.3). Catalysed by guanine deaminase: guaD (OSC50_06090).
Step 4: Xanthine => Urate. Reaction R02103 or R02107.

Further reactions:
* AMP => Adenine. AMP + H2O <=> Adenine + D-Ribose 5-phosphate (R00182, EC 3.2.2.4). Catalysed by AMP nucleosidase: amn (OSC50_02440); pyrimidine/purine-5'-nucleotide nucleosidase: ppnN (OSC50_16570).
* Adenine <=> AMP. AMP + Diphosphate <=> Adenine + 5-Phospho-alpha-D-ribose 1-diphosphate (R00190, EC 2.4.2.7). Catalysed by adenine phosphoribosyltransferase: OSC50_06215.
* dGMP => Deoxyguanosine. dGMP + H2O <=> Deoxyguanosine + Orthophosphate (R01968, EC 3.1.3.5). Catalysed by 5'/3'-nucleotidase: surE.
* dGMP <=> dGDP. ATP + dGMP <=> ADP + dGDP (R02090, EC 2.7.4.8). Catalysed by guanylate kinase: gmk.
* CMP => Cytosine. CMP + H2O <=> Cytosine + D-Ribose 5-phosphate (R00510, EC 3.2.2.10). Catalysed by pyrimidine/purine-5'-nucleotide nucleosidase: ppnN.
* Cytosine => Uracil. Cytosine + H2O <=> Uracil + Ammonia (R00974, EC 3.5.4.1). Catalysed by cytosine/creatinine deaminase: codA (OSC50_14995).
* Uracil => UMP. UMP + Diphosphate <=> Uracil + 5-Phospho-alpha-D-ribose 1-diphosphate (R00966, EC 2.4.2.9). Catalysed by uracil phosphoribosyltransferase: upp (OSC50_19855); pyrimidine operon attenuation protein / uracil phosphoribosyltransferase: pyrR (OSC50_00430).
* UMP => Uridine. UMP + H2O <=> Uridine + Orthophosphate (R00963, EC 3.1.3.5). Catalysed by 5'/3'-nucleotidase: surE.
* UMP => Uracil. UMP + H2O <=> Uracil + D-Ribose 5-phosphate (R12955, EC 3.2.2.10). Catalysed by pyrimidine/purine-5'-nucleotide nucleosidase: ppnN.
* CMP => Cytidine. CMP + H2O <=> Cytidine + Orthophosphate (R00511, EC 3.1.3.5). Catalysed by 5'/3'-nucleotidase: surE.
* CMP <=> CDP. ATP + CMP <=> ADP + CDP (R00512, EC 2.7.4.25). Catalysed by CMP/dCMP kinase: cmk (OSC50_16430).
* dUMP => dUDP. ATP + dUMP <=> ADP + dUDP (R02098, EC 2.7.4.9). Catalysed by dTMP kinase: tmk.
* dUMP => Deoxyuridine. dUMP + H2O <=> Deoxyuridine + Orthophosphate (R02102, EC 3.1.3.5). Catalysed by 5'/3'-nucleotidase: surE.
* dCMP => Deoxycytidine. dCMP + H2O <=> Deoxycytidine + Orthophosphate (R01664, EC 3.1.3.5). Catalysed by 5'/3'-nucleotidase: surE.
* dCMP <=> dCDP. ATP + dCMP <=> ADP + dCDP (R01665, EC 2.7.4.25). Catalysed by CMP/dCMP kinase: cmk.
* dCTP => dUTP. dCTP + H2O <=> dUTP + Ammonia (R02325, EC 3.5.4.13). Catalysed by dCTP deaminase: dcd (OSC50_17895).
* dTMP => Thymidine. dTMP + H2O <=> Thymidine + Orthophosphate (R01569, EC 3.1.3.5). Catalysed by 5'/3'-nucleotidase: surE.
* dTMP => Thymine. dTMP + H2O <=> Thymine + 2-Deoxy-D-ribose 1-phosphate (R12956, EC 3.2.2.10). Catalysed by pyrimidine/purine-5'-nucleotide nucleosidase: ppnN.
* dTTP => dTMP. dTTP + H2O <=> dTMP + Diphosphate (R11323, EC 3.6.1.9). Catalysed by nucleoside triphosphate diphosphatase: mazG (OSC50_06555).
* Adenosine <=> Adenine. Adenosine + Orthophosphate <=> Adenine + alpha-D-Ribose 1-phosphate (R01561, EC 2.4.2.1). Catalysed by purine-nucleoside/S-methyl-5'-thioadenosine phosphorylase / adenosine deaminase: pgeF.
* Xanthosine 5'-phosphate => Xanthosine. Xanthosine 5'-phosphate + H2O <=> Xanthosine + Orthophosphate (R02719, EC 3.1.3.5). Catalysed by 5'/3'-nucleotidase: surE.
* ATP => AMP. ATP + H2O <=> AMP + Diphosphate (R00087, EC 3.6.1.9). Catalysed by nucleoside triphosphate diphosphatase: mazG.
* GTP => GMP. GTP + H2O <=> GMP + Diphosphate (R00426, EC 3.6.1.9). Catalysed by nucleoside triphosphate diphosphatase: mazG.
* UTP => UMP. UTP + H2O <=> UMP + Diphosphate (R00662, EC 3.6.1.9). Catalysed by nucleoside triphosphate diphosphatase: mazG.
* CTP => CMP. CTP + H2O <=> CMP + Diphosphate (R00515, EC 3.6.1.9). Catalysed by nucleoside triphosphate diphosphatase: mazG.
* XTP => Xanthosine 5'-phosphate. XTP + H2O <=> Xanthosine 5'-phosphate + Diphosphate (R02720, EC 3.6.1.66). Catalysed by XTP/dITP diphosphohydrolase: rdgB (OSC50_00370).
* dIDP <=> dITP. ATP + dIDP <=> ADP + dITP (R03530, EC 2.7.4.6). Catalysed by nucleoside-diphosphate kinase: ndk.
* dITP => 2'-Deoxyinosine 5'-phosphate. dITP + H2O <=> 2'-Deoxyinosine 5'-phosphate + Diphosphate (R03531, EC 3.6.1.66). Catalysed by XTP/dITP diphosphohydrolase: rdgB.
* 2'-Deoxyinosine 5'-phosphate => Deoxyinosine. 2'-Deoxyinosine 5'-phosphate + H2O <=> Deoxyinosine + Orthophosphate (R12958, EC 3.1.3.5). Catalysed by 5'/3'-nucleotidase: surE.
* IDP <=> ITP. ATP + IDP <=> ADP + ITP (R00722, EC 2.7.4.6). Catalysed by nucleoside-diphosphate kinase: ndk.
* dAMP <=> dADP. ATP + dAMP <=> ADP + dADP (R01547, EC 2.7.4.3). Catalysed by adenylate kinase: adk.
* dAMP => Deoxyadenosine. dAMP + H2O <=> Deoxyadenosine + Orthophosphate (R02088, EC 3.1.3.5). Catalysed by 5'/3'-nucleotidase: surE.

Modules complete in this genome:
* Adenine ribonucleotide biosynthesis, IMP => ADP,ATP (M00049)
* Guanine ribonucleotide biosynthesis, IMP => GDP,GTP (M00050)
* Pyrimidine deoxyribonucleotide biosynthesis, UDP => dTTP (M00938)
